One subsystem of SRR9222511.asm1 (Gibbons-Lab/2021_microbiome_course_data), a genome-scale metabolic model of an organism or community that the file does not name: 5 reactions and 3 genes.
The model file names no subsystems; reactions are grouped by the subsystem or pathway that their identifiers have in BiGG, VMH, KEGG or MetaCyc, so a group may be only a fragment of its pathway.

1. Branched-chain-amino-acid transaminase
   (S)-3-Methyl-2-oxopentanoate + L-Glutamate <-> 2-Oxoglutarate + L-Isoleucine  (cytosol)
   Genes: k141_2477_92

2. D-alanine transaminase, EC 2.6.1.21
   2-Oxoglutarate + D-Alanine <-> D-Glutamate + Pyruvate  (cytosol)
   Genes: k141_1494_29

3. OIVD2E
   (S)-3-Methyl-2-oxopentanoate + CoA + 4 H+ + NAD+ -> CO2 + 2-methylbutanoyl-CoA + NADH  (cytosol)

4. SR5
   Glycine betaine + Phosphate + Reduced thioredoxin + H+ -> Acetyl phosphate + H2O + Trimethylamine + Oxidized thioredoxin  (cytosol)

5. VOR2bE
   3-Methyl-2-oxobutanoate + CoA + Oxidized ferredoxin -> CO2 + Reduced ferredoxin + H+ + Isobutyryl-CoA  (cytosol)
   Genes: k141_1580_25

Subsystem: Stickland Reaction